One subsystem of GCA_013304445.1 (dienerlab/2026_strain_course), a genome-scale metabolic model of an organism or community that the file does not name: 4 reactions and 3 genes.

1. 5-phosphoribosylamine:diphosphate phospho-alpha-D-ribosyltransferase (glutamate-amidating), EC 2.4.2.14
   H2O + L-Glutamine + PRPP → PPi + H+ + L-Glutamate + 5-Phosphoribosylamine  (cytosol)
   Genes: JAAITA010000001_1_100

2. 5-Phospho-D-ribosylamine:glycine ligase (ADP-forming), EC 6.3.4.13
   ATP + Glycine + 5-Phosphoribosylamine → Phosphate + H+ + ADP + GAR  (cytosol)
   Genes: JAAITA010000002_1_7

3. 5'-Phosphoribosylformylglycinamide:L-glutamine amido-ligase (ADP-forming), EC 6.3.5.3
   H2O + ATP + L-Glutamine + N-Formyl-GAR → Phosphate + H+ + ADP + L-Glutamate + 5'-Phosphoribosylformylglycinamidine  (cytosol)

4. 2-(Formamido)-N1-(5-phosphoribosyl)acetamidine cyclo-ligase (ADP-forming), EC 6.3.3.1
   ATP + 5'-Phosphoribosylformylglycinamidine → Phosphate + H+ + ADP + AIR  (cytosol)
   Genes: JAAITA010000002_1_9

Subsystem: 5-aminoimidazole ribonucleotide biosynthesis II